# 2-Oxocarboxylic acid metabolism - Synechocystis sp. PCC 6803 PCC-N
KEGG pathway sys01210
Organism: Synechocystis sp. PCC 6803 PCC-N (Prokaryotes > Bacteria > Cyanobacteriota > Synechocystis)
Projected from a reference pathway through KEGG orthologs, so not all of it need apply to this organism.
Class: Pathway map

2-Oxocarboxylic acids, also called 2-oxo acids and alpha-keto acids, are the most elementary set of metabolites that includes pyruvate (2-oxopropanoate), 2-oxobutanoate, oxaloacetate (2-oxosuccinate) and 2-oxoglutarate. This diagram illustrates the architecture of chain extension and modification reaction modules for 2-oxocarboxylic acids. The chain extension module RM001 is a tricarboxylic pathway where acetyl-CoA derived carbon is used to extend the chain length by one. The chain modification modules RM002 (including RM032) and RM033, together with a reductive amination step (RC00006 or RC00036), generate basic and branched-chain amino acids, respectively. The modification module RM030 is used in the biosynthesis of glucosinolates, a class of plant secondary metabolites, for conversion to oxime followed by addition of thio-glucose moiety. Furthermore, the chain extension from 2-oxoadipate to 2-oxosuberate is followed by coenzyme B biosynthesis in methonogenic archaea.

## Valine/isoleucine biosynthesis, pyruvate => valine / 2-oxobutanoate => isoleucine (module M00019, complete in this genome)
1. Pyruvate => (S)-2-Acetolactate. (S)-2-Acetolactate + CO2 <=> 2 Pyruvate (R00226, EC 2.2.1.6). Catalysed by acetolactate synthase I/II/III large subunit: ilvG (SYNPCCN_1400), ilvB (SYNPCCN_1407); acetolactate synthase I/III small subunit: ilvN (SYNPCCN_2310).
2. (S)-2-Acetolactate <=> 3-Hydroxy-3-methyl-2-oxobutanoic acid (R05071, EC 1.1.1.86). Catalysed by ketol-acid reductoisomerase: ilvC (SYNPCCN_2960).
3. 3-Hydroxy-3-methyl-2-oxobutanoic acid => (R)-2,3-Dihydroxy-3-methylbutanoate. (R)-2,3-Dihydroxy-3-methylbutanoate + NADP+ <=> 3-Hydroxy-3-methyl-2-oxobutanoic acid + NADPH + H+ (R04440, EC 1.1.1.86). Catalysed by ketol-acid reductoisomerase: ilvC.
* Alternative to steps 2-3: (S)-2-Acetolactate => (R)-2,3-Dihydroxy-3-methylbutanoate. (R)-2,3-Dihydroxy-3-methylbutanoate + NADP+ <=> (S)-2-Acetolactate + NADPH + H+ (R04439, EC 1.1.1.86). Catalysed by ketol-acid reductoisomerase: ilvC.
4. (R)-2,3-Dihydroxy-3-methylbutanoate => 3-Methyl-2-oxobutanoic acid. (R)-2,3-Dihydroxy-3-methylbutanoate <=> 3-Methyl-2-oxobutanoic acid + H2O (R04441, EC 4.2.1.9). Catalysed by dihydroxy-acid dehydratase: ilvD (SYNPCCN_3099).
5. 3-Methyl-2-oxobutanoic acid <=> L-Valine. L-Valine + 2-Oxoglutarate <=> 3-Methyl-2-oxobutanoic acid + L-Glutamate (R01214, EC 2.6.1.42). Catalysed by branched-chain amino acid aminotransferase: ilvE (SYNPCCN_2827).
6. New starting compound: 2-Oxobutanoate => (S)-2-Aceto-2-hydroxybutanoate. Pyruvate + 2-Oxobutanoate <=> (S)-2-Aceto-2-hydroxybutanoate + CO2 (R08648, EC 2.2.1.6). Catalysed by acetolactate synthase I/II/III large subunit: ilvG, ilvB; acetolactate synthase I/III small subunit: ilvN.
7. (S)-2-Aceto-2-hydroxybutanoate <=> (R)-3-Hydroxy-3-methyl-2-oxopentanoate (R05069, EC 1.1.1.86). Catalysed by ketol-acid reductoisomerase: ilvC.
8. (R)-3-Hydroxy-3-methyl-2-oxopentanoate => (R)-2,3-Dihydroxy-3-methylpentanoate. (R)-2,3-Dihydroxy-3-methylpentanoate + NADP+ <=> (R)-3-Hydroxy-3-methyl-2-oxopentanoate + NADPH + H+ (R05068, EC 1.1.1.86). Catalysed by ketol-acid reductoisomerase: ilvC.
9. (R)-2,3-Dihydroxy-3-methylpentanoate => (S)-3-Methyl-2-oxopentanoic acid. (R)-2,3-Dihydroxy-3-methylpentanoate <=> (S)-3-Methyl-2-oxopentanoic acid + H2O (R05070, EC 4.2.1.9). Catalysed by dihydroxy-acid dehydratase: ilvD.
10. (S)-3-Methyl-2-oxopentanoic acid <=> L-Isoleucine. L-Isoleucine + 2-Oxoglutarate <=> (S)-3-Methyl-2-oxopentanoic acid + L-Glutamate (R02199, EC 2.6.1.42). Catalysed by branched-chain amino acid aminotransferase: ilvE.

## Citrate cycle, first carbon oxidation, oxaloacetate => 2-oxoglutarate (module M00010, complete in this genome)
1. Oxaloacetate + Acetyl-CoA => Citrate. Citrate + CoA <=> Acetyl-CoA + H2O + Oxaloacetate (R00351, EC 2.3.3.1, 2.3.3.5). Catalysed by citrate synthase: gltA (SYNPCCN_2296).
2. Citrate => Isocitrate. Citrate <=> cis-Aconitate + H2O (R01325, EC 4.2.1.3). Catalysed by aconitate hydratase 2 / 2-methylisocitrate dehydratase: slr0665 (SYNPCCN_2983). Then: Isocitrate <=> cis-Aconitate + H2O (R01900, EC 4.2.1.3). Catalysed by aconitate hydratase 2 / 2-methylisocitrate dehydratase: slr0665. Alternatively: Citrate <=> Isocitrate (R01324, EC 4.2.1.3). Catalysed by aconitate hydratase 2 / 2-methylisocitrate dehydratase: slr0665.
3. Isocitrate => 2-Oxoglutarate. Isocitrate + NADP+ <=> Oxalosuccinate + NADPH + H+ (R01899, EC 1.1.1.42). Catalysed by isocitrate dehydrogenase: icd (SYNPCCN_0259). Then: Oxalosuccinate <=> 2-Oxoglutarate + CO2 (R00268, EC 1.1.1.42). Catalysed by isocitrate dehydrogenase: icd. Alternatively: Isocitrate + NADP+ <=> 2-Oxoglutarate + CO2 + NADPH + H+ (R00267, EC 1.1.1.42). Catalysed by isocitrate dehydrogenase: icd.

## Ornithine biosynthesis, glutamate => ornithine (module M00028, complete in this genome)
1. L-Glutamate => N-Acetyl-L-glutamate. Acetyl-CoA + L-Glutamate <=> CoA + N-Acetyl-L-glutamate (R00259, EC 2.3.1.1). Catalysed by glutamate N-acetyltransferase / amino-acid N-acetyltransferase: argJ (SYNPCCN_1632).
2. N-Acetyl-L-glutamate => N-Acetyl-L-glutamate 5-phosphate. ATP + N-Acetyl-L-glutamate <=> ADP + N-Acetyl-L-glutamate 5-phosphate (R02649, EC 2.7.2.8). Catalysed by acetylglutamate kinase: argB (SYNPCCN_0781).
3. N-Acetyl-L-glutamate 5-phosphate => N-Acetyl-L-glutamate 5-semialdehyde. N-Acetyl-L-glutamate 5-semialdehyde + Orthophosphate + NADP+ <=> N-Acetyl-L-glutamate 5-phosphate + NADPH + H+ (R03443, EC 1.2.1.38). Catalysed by N-acetyl-gamma-glutamyl-phosphate reductase: argC (SYNPCCN_2593).
4. N-Acetyl-L-glutamate 5-semialdehyde => N-Acetylornithine. N-Acetylornithine + 2-Oxoglutarate <=> N-Acetyl-L-glutamate 5-semialdehyde + L-Glutamate (R02283, EC 2.6.1.11). Catalysed by acetylornithine/N-succinyldiaminopimelate aminotransferase: argD (SYNPCCN_0584).
5. N-Acetylornithine => L-Ornithine. N-Acetylornithine + L-Glutamate <=> L-Ornithine + N-Acetyl-L-glutamate (R02282, EC 2.3.1.35). Catalysed by glutamate N-acetyltransferase / amino-acid N-acetyltransferase: argJ.

## Leucine biosynthesis, 2-oxoisovalerate => 2-oxoisocaproate (module M00432, complete in this genome)
1. 3-Methyl-2-oxobutanoic acid + Acetyl-CoA => alpha-Isopropylmalate. alpha-Isopropylmalate + CoA <=> Acetyl-CoA + 3-Methyl-2-oxobutanoic acid + H2O (R01213, EC 2.3.3.13). Catalysed by 2-isopropylmalate synthase: leuA (SYNPCCN_1787), leuA (SYNPCCN_2114).
2. alpha-Isopropylmalate => (2R,3S)-3-Isopropylmalate. alpha-Isopropylmalate <=> 2-Isopropylmaleate + H2O (R03968, EC 4.2.1.33). Catalysed by 3-isopropylmalate/(R)-2-methylmalate dehydratase large subunit: leuC (SYNPCCN_3030); 3-isopropylmalate/(R)-2-methylmalate dehydratase small subunit: leuD (SYNPCCN_1722). Then: (2R,3S)-3-Isopropylmalate <=> 2-Isopropylmaleate + H2O (R04001, EC 4.2.1.33). Catalysed by 3-isopropylmalate/(R)-2-methylmalate dehydratase large subunit: leuC; 3-isopropylmalate/(R)-2-methylmalate dehydratase small subunit: leuD.
3. (2R,3S)-3-Isopropylmalate => 4-Methyl-2-oxopentanoate. (2R,3S)-3-Isopropylmalate + NAD+ <=> (2S)-2-Isopropyl-3-oxosuccinate + NADH + H+ (R04426, EC 1.1.1.85). Catalysed by 3-isopropylmalate dehydrogenase: leuB (SYNPCCN_1451). Then: 4-Methyl-2-oxopentanoate + CO2 <=> (2S)-2-Isopropyl-3-oxosuccinate (R01652). Non-enzymatic.

## Pyruvate oxidation, pyruvate => acetyl-CoA (module M00307, complete in this genome)
1. Pyruvate + Thiamin diphosphate => 2-(alpha-Hydroxyethyl)thiamine diphosphate. Pyruvate + Thiamin diphosphate <=> 2-(alpha-Hydroxyethyl)thiamine diphosphate + CO2 (R00014, EC 1.2.4.1, 2.2.1.6). Catalysed by pyruvate dehydrogenase E1 component subunit alpha: slr1934 (SYNPCCN_2019); pyruvate dehydrogenase E1 component subunit beta: pdhB (SYNPCCN_0870); acetolactate synthase I/II/III large subunit: ilvG, ilvB; acetolactate synthase I/III small subunit: ilvN.
2. 2-(alpha-Hydroxyethyl)thiamine diphosphate + Enzyme N6-(lipoyl)lysine <=> [Dihydrolipoyllysine-residue acetyltransferase] S-acetyldihydrolipoyllysine + Thiamin diphosphate (R03270, EC 1.2.4.1). Catalysed by pyruvate dehydrogenase E1 component subunit alpha: slr1934; pyruvate dehydrogenase E1 component subunit beta: pdhB.
3. [Dihydrolipoyllysine-residue acetyltransferase] S-acetyldihydrolipoyllysine => Acetyl-CoA + Enzyme N6-(dihydrolipoyl)lysine. Acetyl-CoA + Enzyme N6-(dihydrolipoyl)lysine <=> CoA + [Dihydrolipoyllysine-residue acetyltransferase] S-acetyldihydrolipoyllysine (R02569, EC 2.3.1.12). Catalysed by pyruvate dehydrogenase E2 component (dihydrolipoyllysine-residue acetyltransferase): odhB (SYNPCCN_2041).
* Alternative to steps 1-3: Pyruvate => Acetyl-CoA. Pyruvate + CoA + NAD+ <=> Acetyl-CoA + CO2 + NADH + H+ (R00209, EC 1.2.1.104). Catalysed by pyruvate dehydrogenase E1 component subunit alpha: slr1934; pyruvate dehydrogenase E1 component subunit beta: pdhB; dihydrolipoyl dehydrogenase: phdD (SYNPCCN_0179); pyruvate dehydrogenase E2 component (dihydrolipoyllysine-residue acetyltransferase): odhB. Alternatively: 2 Reduced ferredoxin + Acetyl-CoA + CO2 + 2 H+ <=> 2 Oxidized ferredoxin + Pyruvate + CoA (R01196, EC 1.2.7.1). Catalysed by pyruvate-ferredoxin/flavodoxin oxidoreductase: nifJ (SYNPCCN_2809). Alternatively: Pyruvate + CoA + Oxidized flavodoxin <=> Acetyl-CoA + CO2 + Reduced flavodoxin (R10866, EC 1.2.8.1). Catalysed by pyruvate-ferredoxin/flavodoxin oxidoreductase: nifJ.
4. Enzyme N6-(dihydrolipoyl)lysine => Enzyme N6-(lipoyl)lysine. Enzyme N6-(dihydrolipoyl)lysine + NAD+ <=> Enzyme N6-(lipoyl)lysine + NADH + H+ (R07618, EC 1.8.1.4). Catalysed by dihydrolipoyl dehydrogenase: phdD.

## Isoleucine biosynthesis, pyruvate => 2-oxobutanoate (module M00535, partly present)
1. Pyruvate => (R)-2-Methylmalate. Reaction R07399. No gene is listed for this step.
2. (R)-2-Methylmalate => 2-Methylmaleate. (R)-2-Methylmalate <=> 2-Methylmaleate + H2O (R03896, EC 4.2.1.35). Catalysed by 3-isopropylmalate/(R)-2-methylmalate dehydratase large subunit: leuC; 3-isopropylmalate/(R)-2-methylmalate dehydratase small subunit: leuD.
3. 2-Methylmaleate => D-erythro-3-Methylmalate. 2-Methylmaleate + H2O <=> D-erythro-3-Methylmalate (R03898, EC 4.2.1.35). Catalysed by 3-isopropylmalate/(R)-2-methylmalate dehydratase large subunit: leuC; 3-isopropylmalate/(R)-2-methylmalate dehydratase small subunit: leuD.
4. D-erythro-3-Methylmalate => 2-Oxobutanoate. 2-Oxobutanoate + CO2 + NADH + H+ <=> D-erythro-3-Methylmalate + NAD+ (R00994, EC 1.1.1.85). Catalysed by 3-isopropylmalate dehydrogenase: leuB.

## Further reactions
* L-Aspartate => 4-Phospho-L-aspartate. ATP + L-Aspartate <=> ADP + 4-Phospho-L-aspartate (R00480, EC 2.7.2.4). Catalysed by aspartate kinase: lysC (SYNPCCN_2970).
* 4-Phospho-L-aspartate => L-Aspartate 4-semialdehyde. L-Aspartate 4-semialdehyde + Orthophosphate + NADP+ <=> 4-Phospho-L-aspartate + NADPH + H+ (R02291, EC 1.2.1.11). Catalysed by aspartate-semialdehyde dehydrogenase: asd (SYNPCCN_2904).
* Links 2-Oxoglutarate + L-Phenylalanine and L-Glutamate + Phenylpyruvate. L-Phenylalanine + 2-Oxoglutarate <=> Phenylpyruvate + L-Glutamate (R00694, EC 2.6.1.1). Catalysed by aspartate aminotransferase: aspC (SYNPCCN_2295).
* Links 2-Oxoglutarate + L-Tyrosine and L-Glutamate + 3-(4-Hydroxyphenyl)pyruvate. L-Tyrosine + 2-Oxoglutarate <=> 3-(4-Hydroxyphenyl)pyruvate + L-Glutamate (R00734, EC 2.6.1.1). Catalysed by aspartate aminotransferase: aspC.
* 2-Oxoglutarate => Succinyl-CoA. 2-Oxoglutarate + CoA + NAD+ <=> Succinyl-CoA + CO2 + NADH + H+ (R08549, EC 1.2.1.105). Catalysed by dihydrolipoyl dehydrogenase: phdD.
* 2-Oxoadipate => Glutaryl-CoA. 2-Oxoadipate + CoA + NAD+ <=> Glutaryl-CoA + CO2 + NADH + H+ (R01933, EC 1.2.1.-). Catalysed by dihydrolipoyl dehydrogenase: phdD.
* 3-Methyl-2-oxobutanoic acid => 2-Methylpropanoyl-CoA. 3-Methyl-2-oxobutanoic acid + CoA + NAD+ <=> 2-Methylpropanoyl-CoA + CO2 + NADH + H+ (R01210, EC 1.2.1.25). Catalysed by dihydrolipoyl dehydrogenase: phdD.
* 2-Oxobutanoate <=> (S)-2-Aminobutanoate. (S)-2-Aminobutanoate + 2-Oxoglutarate <=> 2-Oxobutanoate + L-Glutamate (R10991, EC 2.6.1.42). Catalysed by branched-chain amino acid aminotransferase: ilvE.
* (S)-3-Methyl-2-oxopentanoic acid => (S)-2-Methylbutanoyl-CoA. (S)-3-Methyl-2-oxopentanoic acid + CoA + NAD+ <=> (S)-2-Methylbutanoyl-CoA + CO2 + NADH + H+ (R03171, EC 1.2.1.25). Catalysed by dihydrolipoyl dehydrogenase: phdD.
* Oxaloacetate <=> L-Aspartate. L-Aspartate + 2-Oxoglutarate <=> Oxaloacetate + L-Glutamate (R00355, EC 2.6.1.1). Catalysed by aspartate aminotransferase: aspC.
* alpha-Isopropylmalate => (2R,3S)-3-Isopropylmalate. (2R,3S)-3-Isopropylmalate <=> alpha-Isopropylmalate (R10170, EC 4.2.1.33). Catalysed by 3-isopropylmalate/(R)-2-methylmalate dehydratase large subunit: leuC; 3-isopropylmalate/(R)-2-methylmalate dehydratase small subunit: leuD.
* (2R,3S)-3-Isopropylmalate => 4-Methyl-2-oxopentanoate. (2R,3S)-3-Isopropylmalate + NAD+ <=> 4-Methyl-2-oxopentanoate + CO2 + NADH + H+ (R10052, EC 1.1.1.85). Catalysed by 3-isopropylmalate dehydrogenase: leuB.
* 4-Methyl-2-oxopentanoate <=> L-Leucine. L-Leucine + 2-Oxoglutarate <=> 4-Methyl-2-oxopentanoate + L-Glutamate (R01090, EC 2.6.1.42). Catalysed by branched-chain amino acid aminotransferase: ilvE.
* 4-Methyl-2-oxopentanoate => 3-Methylbutanoyl-CoA. 4-Methyl-2-oxopentanoate + CoA + NAD+ <=> 3-Methylbutanoyl-CoA + CO2 + NADH + H+ (R01651, EC 1.2.1.25). Catalysed by dihydrolipoyl dehydrogenase: phdD.
* 2-(2'-Methylthio)ethylmalic acid <=> 3-(2'-Methylthio)ethylmalic acid (R08620, EC 4.2.1.170). Catalysed by 3-isopropylmalate/(R)-2-methylmalate dehydratase large subunit: leuC.
* Links 2-Oxo-5-methylthiopentanoic acid and Homomethionine. 2-Oxo-5-methylthiopentanoic acid + L-Amino acid <=> Homomethionine + 2-Oxo acid (R08622, EC 2.6.1.-). Catalysed by branched-chain amino acid aminotransferase: ilvE.
* 2-(3'-Methylthio)propylmalic acid <=> 3-(3'-Methylthio)propylmalic acid (R08624, EC 4.2.1.170). Catalysed by 3-isopropylmalate/(R)-2-methylmalate dehydratase large subunit: leuC.
* Links 2-Oxo-6-methylthiohexanoic acid and Dihomomethionine. 2-Oxo-6-methylthiohexanoic acid + L-Amino acid <=> Dihomomethionine + 2-Oxo acid (R08626, EC 2.6.1.-). Catalysed by branched-chain amino acid aminotransferase: ilvE.
* 2-(4'-Methylthio)butylmalic acid <=> 3-(4'-Methylthio)butylmalic acid (R08628, EC 4.2.1.170). Catalysed by 3-isopropylmalate/(R)-2-methylmalate dehydratase large subunit: leuC.
* 2-(5'-Methylthio)pentylmalic acid <=> 3-(5'-Methylthio)pentylmalic acid (R08634, EC 4.2.1.170). Catalysed by 3-isopropylmalate/(R)-2-methylmalate dehydratase large subunit: leuC.
* 2-(6'-Methylthio)hexylmalic acid <=> 3-(6'-Methylthio)hexylmalic acid (R08641, EC 4.2.1.170). Catalysed by 3-isopropylmalate/(R)-2-methylmalate dehydratase large subunit: leuC.
* 2-(7'-Methylthio)heptylmalic acid <=> 3-(7'-Methylthio)heptylmalic acid (R08645, EC 4.2.1.170). Catalysed by 3-isopropylmalate/(R)-2-methylmalate dehydratase large subunit: leuC.

## Modules complete in this genome
* Valine/isoleucine biosynthesis, pyruvate => valine / 2-oxobutanoate => isoleucine (M00019)
* Ornithine biosynthesis, glutamate => ornithine (M00028)
* Citrate cycle, first carbon oxidation, oxaloacetate => 2-oxoglutarate (M00010)
* Leucine biosynthesis, 2-oxoisovalerate => 2-oxoisocaproate (M00432)
* Pyruvate oxidation, pyruvate => acetyl-CoA (M00307)

## Related pathways
* Citrate cycle (TCA cycle); Arginine biosynthesis; Alanine, aspartate and glutamate metabolism; Glycine, serine and threonine metabolism; Cysteine and methionine metabolism; Valine, leucine and isoleucine biosynthesis; Lysine biosynthesis; Lysine degradation; Pyruvate metabolism; Propanoate metabolism; Methane metabolism
